A KEGG organism pathway
Organism: Brachybacterium sp. GU-2 (Prokaryotes > Bacteria > Actinomycetota > Brachybacterium)
The steps and any description are KEGG's general ones. This genome's genes are matched to them by orthology.

Genes
  RBL05_01565: transporter substrate-binding domain-containing protein [K02424]
  RBL05_05400: RNA polymerase sigma factor [K03086]

Name of this pathway: Flagellar assembly - Brachybacterium sp. GU-2
KEGG pathway brac02040
Class: Cellular Processes > Cell motility
